SRR9206346.asm1 (Gibbons-Lab/2021_microbiome_course_data): Amino Acid Metabolism
Organism: an organism or community that the file does not name
30 reactions and 20 genes.
The model file names no subsystems; reactions are grouped by the subsystem or pathway that their identifiers have in BiGG, VMH, KEGG or MetaCyc, so a group may be only a fragment of its pathway.

- (S)-2-Acetolactate -> 2-Oxo-3-hydroxyisovalerate in the cytosol. 2-Acetolactate methylmutase, encoded by k141_56_34.
- (R)-2,3-Dihydroxy-3-methylbutanoate + Nicotinamide adenine dinucleotide phosphate <-> 2-Oxo-3-hydroxyisovalerate + H+ + Nicotinamide adenine dinucleotide phosphate - reduced in the cytosol. (R)-2,3-Dihydroxy-3-methylbutanoate:NADP+ oxidoreductase, encoded by k141_56_34.
- 2 methylbutyraldehyde + H2O + Nicotinamide adenine dinucleotide <-> 2 methyl butanoic acid + 2 H+ + Nicotinamide adenine dinucleotide - reduced in the cytosol. 2 methylbutanal dehydrogenase acid forming, no gene assigned.
- (S)-2-Acetolactate + Thiamine diphosphate <-> Hydroxy ethyl Thiamin diphosphate + Pyruvate in the cytosol. Acetolactate synthase (EC 2.2.1.6), encoded by k141_56_32.
- O-Acetyl-L-serine + Reduced thioredoxin + Thiosulfate -> Acetate + L-Cysteine + Sulfite + Oxidized thioredoxin + H+ in the cytosol. O3-Acetyl-L-serine acetate-lyase (adding hydrogen sulfide), encoded by k141_24_123.
- L-Alanine + H2O + Nicotinamide adenine dinucleotide -> H+ + Nicotinamide adenine dinucleotide - reduced + Ammonium + Pyruvate in the cytosol. L-alanine dehydrogenase (EC 1.4.1.1), encoded by k141_78_4.
- 4-Phospho-L-aspartate + Nicotinamide adenine dinucleotide phosphate - reduced + H+ <-> L-Aspartate 4-semialdehyde + Nicotinamide adenine dinucleotide phosphate + Phosphate in the cytosol. Aspartate-semialdehyde dehydrogenase, encoded by k141_43_45.
- L-Aspartate 4-semialdehyde + H+ + Nicotinamide adenine dinucleotide phosphate - reduced + Putrescine -> Carboxyspermidine + H2O + Nicotinamide adenine dinucleotide phosphate in the cytosol. Carboxyspermidine dehydrogenase (EC 1.5.1.43), encoded by k141_18_8.
- Carboxyspermidine + H+ -> CO2 + Spermidine in the cytosol. Carboxynorspermidine decarboxylase (EC 4.1.1.96), encoded by k141_18_10.
- 2 ATP + L-Glutamine + H2O + Bicarbonate -> 2 ADP + Carbamoyl phosphate + L-Glutamate + 2 H+ + Phosphate in the cytosol. Carbamoyl-phosphate synthase (glutamine-hydrolysing), encoded by k141_24_43 and k141_24_44.
- 5-O-(1-Carboxyvinyl)-3-phosphoshikimate -> Chorismate + Phosphate in the cytosol. Chorismate synthase, encoded by k141_5_17.
- Acetyl-CoA + 2-Oxoglutarate + H2O + 2 H+ -> Coenzyme A + 2 Hydroxybutane 1 2 4 tricarboxylate C7H7O7 in the cytosol. Homocitrate synthase, encoded by k141_56_24.
- ATP + L-Homoserine -> ADP + O-Phospho-L-homoserine + H+ in the cytosol. Homoserine kinase, encoded by k141_56_30.
- 3-Carboxy-2-hydroxy-4-methylpentanoate + Nicotinamide adenine dinucleotide -> (2S)-2-isopropyl-3-oxosuccinate + H+ + Nicotinamide adenine dinucleotide - reduced in the cytosol. 3-isopropylmalate dehydrogenase, encoded by k141_56_28.
- (2S)-2-isopropyl-3-oxosuccinate + H+ -> 4-Methyl-2-oxopentanoate + CO2 in the cytosol. (2S)-2-isopropyl-3-oxosuccinate decarboxylation (spontaneous), no gene assigned.
- L-Arogenate + Oxaloacetate <-> L-Aspartate + Prephenate + H+ in the cytosol. L-Aspartate 2-oxoglutarate aminotransferase, encoded by k141_72_30.
- L-Aspartate + ATP + L-Citrulline -> AMP + N(omega)-(L-Arginino)succinate + Diphosphate + H+ in the cytosol. Argininosuccinate synthase, reversible, encoded by k141_59_143.
- L-Histidinol + Nicotinamide adenine dinucleotide -> H+ + L-Histidinal + Nicotinamide adenine dinucleotide - reduced in the cytosol. L-Histidinol NAD oxidoreductase, encoded by k141_72_29.
- H2O + L-Histidinal + Nicotinamide adenine dinucleotide -> 2 H+ + L-Histidine + Nicotinamide adenine dinucleotide - reduced in the cytosol. L-Histidinal NAD oxidoreductase, encoded by k141_72_29.
- Ornithine -> Ammonium + L-Proline in the cytosol. Ornithine cyclodeaminase, encoded by k141_59_152.
- H2O + 1-(5-Phosphoribosyl)-ATP -> Diphosphate + 1-(5-Phosphoribosyl)-AMP + H+ in the cytosol. Phosphoribosyl-ATP pyrophosphatase, encoded by k141_72_35.
- 2-Methylbutanoyl-CoA + Phosphate -> 2 methylbutanoyl p + Coenzyme A in the cytosol. 2 oxobutanoyl coa phosphotransacetylation, no gene assigned.
- 2 methylbutanoyl p + ADP -> 2 methyl butanoic acid + ATP in the cytosol. 2 methylbutanoyl p acyl kinase, encoded by k141_5_61.
- Isovaleryl-CoA + Phosphate -> Coenzyme A + Isovaleryl phosphate in the cytosol. Isovaleryl coa phosphotransacetylation, no gene assigned.
- ADP + Isovaleryl phosphate -> 3 methylbutanoic acid + ATP in the cytosol. Isovaleryl p acyl kinase, encoded by k141_5_61.
- Isobutyryl-CoA + Phosphate -> Coenzyme A + Isobutyryl phosphate in the cytosol. Isobutyryl phosphotransacetylase, no gene assigned.
- ADP + Isobutyryl phosphate -> 2 methylpropanoic acid + ATP in the cytosol. Isobutyryl p acyl kinase, encoded by k141_5_61.
- 2 methylpropanoic acid [cytosol] + H+ [cytosol] <-> 2 methylpropanoic acid [extracellular space] + H+ [extracellular space]. 2 methylpropanoic acid transport H symport, no gene assigned.
- H2O + L-Threonine O-3-phosphate <-> Phosphate + L-Threonine in the cytosol. Phospho-threonine phosphatase, no gene assigned.
- ATP + Shikimate -> ADP + Shikimate 5-phosphate + H+ in the cytosol. Shikimate kinase, encoded by k141_72_174.